E. coli iJR904 (bioasp/meneco-pp): Nitrogen metabolism
Organism: an organism or community that the file does not name
10 reactions.
The model file names no subsystems; reactions are grouped by the subsystem or pathway that their identifiers have in BiGG, VMH, KEGG or MetaCyc, so a group may be only a fragment of its pathway.

1. Allantoinase, EC 3.5.2.5
   Allantoin + H2O → H+ + Allantoate  (cytosol)

2. Cyanate aminohydrolase, EC 4.2.1.104
   Cyanate + 3 H+ + Bicarbonate → 2 CO2 + Ammonium  (cytosol)

3. Nitrate reductase (Ubiquinol-8)
   Nitrate [periplasm] + Ubiquinol-8 [cytosol] → Nitrite [periplasm] + Ubiquinone-8 [cytosol] + H2O [periplasm]

4. Nitrite Reductase (Ubiquinole-8, periplasm)
   2 H+ [periplasm] + Nitrite [periplasm] + 3 Ubiquinol-8 [cytosol] → Ammonium [periplasm] + 3 Ubiquinone-8 [cytosol] + 2 H2O [periplasm]

5. Nitrite Reductase (Menaquinole-8, periplasm)
   2 H+ [periplasm] + 3 Menaquinol 8 [cytosol] + Nitrite [periplasm] → 3 Menaquinone 8 [cytosol] + Ammonium [periplasm] + 2 H2O [periplasm]

6. Nitric oxide dioxygenase, EC 1.14.12.17
   NADPH + 2 Nitric oxide + 2 O2 → NADP+ + H+ + 2 Nitrate  (cytosol)

7. Oxamate transcarbamoylase, EC 2.1.3.5
   Oxalureate + Phosphate → Carbamoyl phosphate + Oxamate  (cytosol)

8. Phenethylamine oxidase, EC 1.4.3.21, 1.4.3.22, 1.4.3.4
   H2O + O2 + Phenethylamine → Phenylacetaldehyde + Hydrogen peroxide + Ammonium  (periplasm)

9. Tyramine:oxygen oxidoreductase(deaminating)(flavin-containing) (periplasm), EC 1.4.3.21, 1.4.3.22, 1.4.3.4
   H2O + O2 + Tyramine → 4-Hydroxyphenylacetaldehyde + Hydrogen peroxide + Ammonium  (periplasm)

10. Ureidoglycolate hydrolase, EC 3.5.1.116, 3.5.3.19
   H2O + 2 H+ + (-)-Ureidoglycolate → CO2 + 2 Ammonium + Glyoxylate  (cytosol)